Path2Models BMID000000142660: Glycolysis / Gluconeogenesis
Organism: Paenibacillus polymyxa M1
38 reactions and 46 genes.
The model assigns no subsystems; reactions are grouped by the KEGG pathway of their KEGG reaction, so a group may be only a fragment of its pathway. Arrows are two-way because the pipeline did not curate directions.

- D-fructofuranose 1,6-bisphosphate(4-) ⇌ D-glyceraldehyde 3-phosphate + glycerone phosphate in the intracellular. D-fructose-1,6-bisphosphate D-glyceraldehyde-3-phosphate-lyase (glycerone-phosphate-forming) (EC 4.1.2.13), encoded by PPM_0133.
- H(+) + NADH(2-) + 3-phosphonato-D-glyceroyl phosphate(4-) ⇌ D-glyceraldehyde 3-phosphate + NAD(+) + phosphate in the intracellular. D-glyceraldehyde-3-phosphate:NAD+ oxidoreductase (phosphorylating) (EC 1.2.1.12, 1.2.1.13, 1.2.1.59), encoded by PPM_0170.
- glycerone phosphate ⇌ D-glyceraldehyde 3-phosphate in the intracellular. D-glyceraldehyde-3-phosphate aldose-ketose-isomerase (EC 5.3.1.1), encoded by PPM_0172.
- H(+) + 3-phosphonato-D-glyceroyl phosphate(4-) + NADPH ⇌ NADP(+) + D-glyceraldehyde 3-phosphate + phosphate in the intracellular. D-glyceraldehyde-3-phosphate:NADP+ oxidoreductase (phosphorylating) (EC 1.2.1.13, 1.2.1.59), encoded by PPM_0170.
- H(+) + NADPH + acetaldehyde ⇌ ethanol + NADP(+) in the intracellular. Ethanol:NADP+ oxidoreductase (EC 1.1.1.1, 1.1.1.184, 1.1.1.191, 1.1.1.2, 1.1.1.21, 1.1.1.215, 1.1.1.263, 1.1.1.265, 1.1.1.283, 1.1.1.71, 1.1.1.72, 1.1.1.79, 1.1.1.91), encoded by PPM_0308 or PPM_3064.
- H(+) + NADH(2-) + acetaldehyde ⇌ ethanol + NAD(+) in the intracellular. ethanol:NAD+ oxidoreductase (EC 1.1.1.1, 1.1.1.6, 1.1.1.71, 1.1.1.78), encoded by PPM_0308 or PPM_3064.
- 2 H(+) + 2 ferrocytochrome c + acetaldehyde ⇌ 2 ferricytochrome c + ethanol in the intracellular. ethanol:cytochrome c oxidoreductase (EC 1.1.2.8), encoded by PPM_0308 or PPM_3064.
- 2 H(+) + 2 a reduced cytochrome cL + acetaldehyde ⇌ ethanol + 2 Cytochrome cL in the intracellular. ethanol:cytochrome c oxidoreductase (EC 1.1.2.7), encoded by PPM_0308 or PPM_3064.
- H(+) + NADH(2-) + pyruvate ⇌ (S)-lactate + NAD(+) in the intracellular. (S)-Lactate:NAD+ oxidoreductase (EC 1.1.1.27), encoded by PPM_0453 or PPM_2535.
- H(+) + NADH(2-) + Enzyme N6-(lipoyl)lysine ⇌ dihydrolipoylprotein + NAD(+) in the intracellular. enzyme N6-(dihydrolipoyl)lysine:NAD+ oxidoreductase (EC 1.8.1.4), encoded by PPM_0621 or PPM_2595 or PPM_3010 or PPM_1321 or PPM_1322 or PPM_3007 or PPM_3008 or PPM_3009 or PPM_2596 or PPM_2597 or PPM_2598 or PPM_2985 or PPM_2986.
- dihydrolipoylprotein + acetyl-CoA(4-) ⇌ CoA + [Dihydrolipoyllysine-residue acetyltransferase] S-acetyldihydrolipoyllysine in the intracellular. acetyl-CoA:enzyme N6-(dihydrolipoyl)lysine S-acetyltransferase (EC 2.3.1.12), encoded by PPM_2596 or PPM_0621 or PPM_2595 or PPM_2597 or PPM_2598 or PPM_3010 or PPM_2985 or PPM_2986.
- H(+) + [Dihydrolipoyllysine-residue acetyltransferase] S-acetyldihydrolipoyllysine + Thiamine diphosphate ⇌ 2-Hydroxyethyl-ThPP + Enzyme N6-(lipoyl)lysine in the intracellular. R03270 (EC 1.2.4.1), encoded by PPM_2597 or PPM_2598 or PPM_0621 or PPM_2595 or PPM_2596 or PPM_3010 or PPM_2985 or PPM_2986.
- H(+) + H(+) + pyruvate + Thiamine diphosphate ⇌ CO(2) + 2-Hydroxyethyl-ThPP in the intracellular. pyruvate:thiamin diphosphate acetaldehydetransferase (decarboxylating) (EC 1.2.4.1, 2.2.1.6, 4.1.1.1), encoded by PPM_2597 or PPM_2598 or PPM_0075 or PPM_1342 or PPM_1343 or PPM_2052 or PPM_0621 or PPM_2595 or PPM_2596 or PPM_3010 or PPM_2985 or PPM_2986.
- H(+) + CO(2) + reduced ferredoxin + acetyl-CoA(4-) ⇌ CoA + oxidized ferredoxin + pyruvate in the intracellular. pyruvate:ferredoxin 2-oxidoreductase (CoA-acetylating) (EC 1.2.7.-, 1.2.7.1), encoded by PPM_2985 or PPM_2986 or PPM_0621 or PPM_2595 or PPM_2596 or PPM_2597 or PPM_2598 or PPM_3010 or PPM_3063.
- pyruvate + ATP ⇌ H(+) + ADP + phosphoenolpyruvate in the intracellular. ATP:pyruvate 2-O-phosphotransferase (EC 2.7.1.40), encoded by PPM_0316 or PPM_1564 or PPM_2935 or PPM_2454.
- H2O + phosphoenolpyruvate ⇌ 2-phospho-D-glycerate in the intracellular. 2-phospho-D-glycerate hydro-lyase (phosphoenolpyruvate-forming) (EC 4.2.1.11), encoded by PPM_0174.
- 3-phospho-D-glycerate ⇌ 2-phospho-D-glycerate in the intracellular. 2-Phospho-D-glycerate 2,3-phosphomutase (EC 5.4.2.1, 5.4.2.4), encoded by PPM_0105 or PPM_0173 or PPM_0567 or PPM_2919.
- H(+) + D-fructofuranose 1,6-bisphosphate(4-) + ADP ⇌ ATP + beta-D-fructofuranose 6-phosphate(2-) in the intracellular. ATP:D-fructose-6-phosphate 1-phosphotransferase (EC 2.7.1.11), encoded by PPM_1703 or PPM_2179.
- H2O + D-fructofuranose 1,6-bisphosphate(4-) ⇌ beta-D-fructofuranose 6-phosphate(2-) + phosphate in the intracellular. D-Fructose-1,6-bisphosphate 1-phosphohydrolase (EC 3.1.3.11), encoded by PPM_2179 or PPM_1703.
- beta-D-fructofuranose 6-phosphate(2-) ⇌ alpha-D-glucose 6-phosphate(2-) in the intracellular. alpha-D-Glucose 6-phosphate ketol-isomerase (EC 5.3.1.9), encoded by PPM_1243.
- 2 H(+) + alpha-D-glucose 6-phosphate(2-) + Protein histidine ⇌ D-glucopyranose + Protein N(pi)-phospho-L-histidine in the intracellular. Protein-N(pai)-phosphohistidine:sugar N(pai)-phosphotransferase (EC 2.7.1.69), encoded by PPM_0103 or PPM_0287.
- 2 H(+) + arbutin 6-phosphate + Protein histidine ⇌ hydroquinone O-beta-D-glucopyranoside + Protein N(pi)-phospho-L-histidine in the intracellular. Protein-N(pai)-phosphohistidine:sugar N(pai)-phosphotransferase (EC 2.7.1.69), encoded by PPM_0103.
- 2 H(+) + salicin-6-phosphate + Protein histidine ⇌ salicin + Protein N(pi)-phospho-L-histidine in the intracellular. Protein-N(pai)-phosphohistidine:sugar N(pai)-phosphotransferase (EC 2.7.1.69), encoded by PPM_0103.
- alpha-D-glucose 6-phosphate(2-) ⇌ beta-D-glucose 6-phosphate(2-) in the intracellular. alpha-D-Glucose 6-phosphate ketol-isomerase (EC 5.1.3.15, 5.3.1.9), encoded by PPM_1243.
- beta-D-fructofuranose 6-phosphate(2-) ⇌ beta-D-glucose 6-phosphate(2-) in the intracellular. D-glucose-6-phosphate aldose-ketose-isomerase (EC 5.3.1.9), encoded by PPM_1243.
- H(+) + beta-D-glucose 6-phosphate(2-) + ADP ⇌ beta-D-glucose + ATP in the intracellular. ATP:beta-D-glucose 6-phosphotransferase (EC 2.7.1.1, 2.7.1.2), encoded by PPM_0161 or PPM_0369.
- beta-D-glucose + an oligophosphate ⇌ an oligophosphate + beta-D-glucose 6-phosphate(2-) in the intracellular. Polyphosphate:D-glucose 6-phosphotransferase (EC 2.7.1.63), encoded by PPM_0161 or PPM_0369.
- an oligophosphate + alpha-D-glucose ⇌ an oligophosphate + alpha-D-glucose 6-phosphate(2-) in the intracellular. Polyphosphate:D-glucose 6-phosphotransferase (EC 2.7.1.63), encoded by PPM_0161 or PPM_0369.
- H(+) + alpha-D-glucose 6-phosphate(2-) + ADP ⇌ ATP + alpha-D-glucose in the intracellular. ATP:alpha-D-glucose 6-phosphotransferase (EC 2.7.1.1, 2.7.1.2), encoded by PPM_0161 or PPM_0369.
- H2O + alpha-D-glucose 6-phosphate(2-) ⇌ phosphate + alpha-D-glucose in the intracellular. alpha-D-Glucose 6-phosphate phosphohydrolase (EC 3.1.3.9), encoded by PPM_0161 or PPM_0369.
- H(+) + AMP + alpha-D-glucose 6-phosphate(2-) ⇌ ADP + alpha-D-glucose in the intracellular. ADP:D-glucose 6-phosphotransferase (EC 2.7.1.147), encoded by PPM_0161 or PPM_0369.
- H2O + arbutin 6-phosphate ⇌ hydroquinone + beta-D-glucose 6-phosphate(2-) in the intracellular. Arbutin 6-phosphate glucohydrolase (EC 3.2.1.86), encoded by PPM_1611 or PPM_2221.
- H2O + salicin-6-phosphate ⇌ salicyl alcohol + beta-D-glucose 6-phosphate(2-) in the intracellular. Salicin 6-phosphate glucohydrolase (EC 3.2.1.86), encoded by PPM_1611 or PPM_2221.
- H(+) + AMP + beta-D-glucose 6-phosphate(2-) ⇌ beta-D-glucose + ADP in the intracellular. ADP:D-glucose 6-phosphotransferase (EC 2.7.1.147), encoded by PPM_0161 or PPM_0369.
- H(+) + AMP + D-fructofuranose 1,6-bisphosphate(4-) ⇌ ADP + beta-D-fructofuranose 6-phosphate(2-) in the intracellular. ADP:D-fructose-6-phosphate 1-phosphotransferase (EC 2.7.1.146), encoded by PPM_1703 or PPM_2179.
- 3-phosphonato-D-glyceroyl phosphate(4-) + ADP ⇌ 3-phospho-D-glycerate + ATP in the intracellular. ATP:3-phospho-D-glycerate 1-phosphotransferase (EC 2.7.2.3), encoded by PPM_0171.
- diphosphate(3-) + AMP + acetyl-CoA(4-) ⇌ CoA + acetate + ATP in the intracellular. Acetate:CoA ligase (AMP-forming) (EC 6.2.1.1), encoded by PPM_2282 or PPM_3164.
- CoA + acetate + ATP ⇌ acetyl-CoA(4-) + ADP + phosphate in the intracellular. Acetate:CoA ligase (ADP-forming) (EC 6.2.1.13), encoded by PPM_2282 or PPM_3164.

Genes: PPM_0133, PPM_0308, PPM_3064, PPM_2597, PPM_2598, PPM_0075, PPM_1342, PPM_1343, PPM_2052, PPM_0621, PPM_2595, PPM_2596, PPM_3010, PPM_2985, PPM_2986, PPM_0453, PPM_2535, PPM_0316, PPM_1564, PPM_2935, PPM_2454, PPM_0174, PPM_0105, PPM_0173, PPM_0567, PPM_2919, PPM_0170, PPM_0172, PPM_1703, PPM_2179, PPM_0103, PPM_0287, PPM_1243, PPM_0161, PPM_0369, PPM_1321, PPM_1322, PPM_3007, PPM_3008, PPM_3009, PPM_0171, PPM_1611, PPM_2221, PPM_3063, PPM_2282, PPM_3164